# Cardiolipin Biosynthesis CL(16:0/a-17:0/18:2(9Z,11Z)/25:0) (SMP0208341)

Organism: Homo sapiens
Category: Metabolite Pathway / Metabolic

## Description
Cardiolipin (CL) is an important component of the inner mitochondrial membrane where it constitutes about 20% of the total lipid composition. It is essential for the optimal function of numerous enzymes that are involved in mitochondrial energy metabolism (Wikipedia). Cardiolipin biosynthesis occurs mainly in the mitochondria, but there also exists an alternative synthesis route for CDP-diacylglycerol that takes place in the endoplasmic reticulum. This second route may supplement this pathway. All membrane-localized enzymes are coloured dark green in the image. First, dihydroxyacetone phosphate (or glycerone phosphate) from glycolysis is used by the cytosolic enzyme glycerol-3-phosphate dehydrogenase [NAD(+)] to synthesize sn-glycerol 3-phosphate. Second, the mitochondrial outer membrane enzyme glycerol-3-phosphate acyltransferase esterifies an acyl-group to the sn-1 position of sn-glycerol 3-phosphate to form 1-acyl-sn-glycerol 3-phosphate (lysophosphatidic acid or LPA). Third, the enzyme 1-acyl-sn-glycerol-3-phosphate acyltransferase converts LPA into phosphatidic acid (PA or 1,2-diacyl-sn-glycerol 3-phosphate) by esterifying an acyl-group to the sn-2 position of the glycerol backbone. PA is then transferred to the inner mitochondrial membrane to continue cardiolipin synthesis. Fourth, magnesium-dependent phosphatidate cytidylyltransferase catalyzes the conversion of PA into CDP-diacylglycerol. Fifth, CDP-diacylglycerol--glycerol-3-phosphate 3-phosphatidyltransferase synthesizes phosphatidylglycerophosphate (PGP). Sixth, phosphatidylglycerophosphatase and protein-tyrosine phosphatase dephosphorylates PGP to form phosphatidylglycerol (PG). Last, cardiolipin synthase catalyzes the synthesis of cardiolipin by transferring a phosphatidyl group from a second CDP-diacylglycerol to PG. It requires a divalent metal cation cofactor.

## References
PMID 16678169, PMID 21173190, PMID 22409430, PMID 18238778, PMID 16460752, PMID 24549054, PMID 7772607, PMID 14702039, PMID 17974005